Pseudomonas_aeruginosa_PAO1_SEED_model (yw595/SEED): Glycine cleavage system
Organism: Pseudomonas aeruginosa PAO1
3 reactions and 7 genes.

1. glycine:lipoylprotein oxidoreductase (decarboxylating and, EC 1.4.4.2
   Glycine + H+ + Lipoylprotein → CO2 + S-Aminomethyldihydrolipoylprotein  (cytosol)
   Genes: (peg.2445) or (peg.5210)

2. S-aminomethyldihydrolipoylprotein:(6S)-tetrahydrofolate, EC 2.1.2.10
   Tetrahydrofolate + S-Aminomethyldihydrolipoylprotein → NH3 + 5-10-Methylenetetrahydrofolate + Dihydrolipolprotein  (cytosol)
   Genes: (peg.2442) or (peg.2446) or (peg.5211 and peg.5212)

3. dihydrolipoylprotein:NAD+ oxidoreductase, EC 1.8.1.4
   NAD + Dihydrolipolprotein ⇌ NADH + H+ + Lipoylprotein  (cytosol)
   Genes: (peg.2445 and peg.2446) or (peg.4826) or (peg.5210 and peg.5211)